Folate Biosynthesis (SMP0426902)

Organism: Escherichia coli O26:H11 str. 11368
Category: Metabolite Pathway / Metabolic
Propagated by homology from SMP0000925

Description
The biosynthesis of folic acid begins as a product of purine nucleotides de novo biosynthesis pathway. Purine nucleotides are involved in a reaction with water through a GTP cyclohydrolase 1 protein complex, resulting in a hydrogen ion, formic acid and 7,8-dihydroneopterin 3-triphosphate. The latter compound is dephosphorylated through a dihydroneopterin triphosphate pyrophosphohydrolase resulting in the release of a pyrophosphate, hydrogen ion and 7,8-dihydroneopterin 3-phosphate. The latter product reacts with water spontaneously resulting in the release of a phosphate and a 7,8 -dihydroneopterin. 7,8 -dihydroneopterin reacts with a dihydroneopterin aldolase, releasing a glycoaldehyde and 6-hydroxymethyl-7,9-dihydropterin. Continuing, 6-hydroxymethyl-7,9-dihydropterin is phosphorylated with a ATP-driven 6-hydroxymethyl-7,8-dihydropterin pyrophosphokinase resulting in a (2-amino-4-hydroxy-7,8-dihydropteridin-6-yl)methyl diphosphate. Chorismate is metabolized by reacting with L-glutamine through a 4-amino-4-deoxychorismate synthase resulting in L-glutamic acid and 4-amino-4-deoxychorismate. The latter product is then catalyzed via an aminodeoxychorismate lyase resulting in pyruvic acid, hydrogen ion and p-aminobenzoic acid. (2-amino-4-hydroxy-7,8-dihydropteridin-6-yl)methyl diphosphate and p-aminobenzoic acid react with the help of a dihydropteroate synthase resulting in pyrophosphate and 7,8-dihydropteroic acid. This compound then reacts with L-glutamic acid through an ATP driven bifunctional folylpolyglutamate synthease / dihydrofolate synthease resulting in a 7,8-dihydrofolate monoglutamate. 7,8-dihydrofolate monoglutamate is then reduced via a NADPH mediated dihydrofolate reductase resulting in a tetrahydrofate which will continue and become a metabolite of the folate pathway